One subsystem of KBase model GCF_000304735.1, a genome-scale metabolic model of Borreliella afzelii HLJ01: 4 reactions.
The model file names no subsystems; reactions are grouped by the subsystem or pathway that their identifiers have in BiGG, VMH, KEGG or MetaCyc, so a group may be only a fragment of its pathway.

1. nitrous-oxide:NAD+ oxidoreductase, EC 1.7.1.14
   H2O + NAD + Nitrous oxide → NADH + H+ + 2 NO  (cytosol)
   KEGG R02492

2. nitric-oxide:ferricytochrome-c oxidoreductase, EC 1.7.2.1
   H2O + Cytochrome c3+ + NO → 2 H+ + Nitrite + Cytochrome c2+  (cytosol)
   KEGG R00783

3. Ammonia:ferredoxin oxidoreductase, EC 1.7.7.1
   8 H+ + Nitrite + 6 Reducedferredoxin → 2 H2O + NH3 + 6 Oxidizedferredoxin  (cytosol)
   KEGG R00790

4. reduced ferredoxin:dinitrogen oxidoreductase (ATP-hydrolysing), EC 1.18.6.1
   16 ADP + 16 Phosphate + 2 NH3 + 6 H+ + 8 Oxidizedferredoxin + H2 → 16 H2O + 16 ATP + N2 + 8 Reducedferredoxin  (cytosol)
   KEGG R05185

Subsystem: Nitrogen metabolism